One subsystem of 1091045.3 (emmamglass/PATHGENN), a genome-scale metabolic model of Cutibacterium acnes subsp. defendens ATCC 11828: 3 reactions and 2 genes.
The model file names no subsystems; reactions are grouped by the subsystem or pathway that their identifiers have in BiGG, VMH, KEGG or MetaCyc, so a group may be only a fragment of its pathway.
The model names genes by KEGG entries, such as pad:TIIST44_04200. These are probably homologs, not this organism's own genes.

- 2,5-Diaminohexanoate + H2O + NAD <=> 2-Amino-5-oxohexanoate + NADH + NH3 + H+ in the cytosol. 2,5-Diaminohexanoate:NAD+ oxidoreductase (deaminating) (EC 1.4.1.12), encoded by pad:TIIST44_04200.
- H2O + NADP + 2,5-Diaminohexanoate <=> NADPH + NH3 + H+ + 2-Amino-5-oxohexanoate in the cytosol. 2,5-Diaminohexanoate:NADP+ oxidoreductase (deaminating) (EC 1.4.1.12), encoded by pad:TIIST44_04200.
- 5-Oxopentanoate + H2O + NAD <=> Glutarate + NADH + 2 H+ in the cytosol. glutarate-semialdehyde:NAD+ oxidoreductase (EC 1.2.1.20), encoded by pad:TIIST44_05005.

Genes: pad:TIIST44_04200, pad:TIIST44_05005

Subsystem: Lysine degradation